Path2Models BMID000000140369: Retinol metabolism
Organism: Photobacterium profundum SS9
2 reactions and 2 genes.
The model assigns no subsystems; reactions are grouped by the KEGG pathway of their KEGG reaction, so a group may be only a fragment of its pathway. Arrows are two-way because the pipeline did not curate directions.

1. retinol:NAD+ oxidoreductase, EC 1.1.1.1, 1.1.1.105
   H(+) + NADH(2-) + retinal ⇌ all-trans-retinol + NAD(+)  (intracellular)
   Genes: PBPRA0784 or PBPRA1480

2. retinol: NADP+ oxidoreductase, EC 1.1.1.-, 1.1.1.105, 1.1.1.300
   H(+) + retinal + NADPH ⇌ all-trans-retinol + NADP(+)  (intracellular)
   Genes: PBPRA0784 or PBPRA1480

Genes: PBPRA0784, PBPRA1480